Vitamin B6 metabolism - Mycobacterium tuberculosis variant bovis BCG Tokyo 172
KEGG pathway mbt00750
Organism: Mycobacterium tuberculosis variant bovis BCG Tokyo 172 (Prokaryotes > Bacteria > Actinomycetota > Mycobacterium)
The steps and any description are KEGG's general ones. This genome's genes are matched to them by orthology.
Class: 09100 Metabolism > 09108 Metabolism of cofactors and vitamins

## Reactions
* 2-Oxo-3-hydroxy-4-phosphobutanoate <=> O-Phospho-4-hydroxy-L-threonine. O-Phospho-4-hydroxy-L-threonine + 2-Oxoglutarate <=> 2-Oxo-3-hydroxy-4-phosphobutanoate + L-Glutamate (R05085, EC 2.6.1.52). Catalysed by phosphoserine aminotransferase: serC (JTY_0906).
* Pyridoxine phosphate => Pyridoxal phosphate. Pyridoxine phosphate + Oxygen <=> Hydrogen peroxide + Pyridoxal phosphate (R00278, EC 1.4.3.5). Catalysed by pyridoxamine 5'-phosphate oxidase: pdxH (JTY_2626).
* D-Ribose 5-phosphate + D-Glyceraldehyde 3-phosphate + L-Glutamine => Pyridoxal phosphate. D-Ribose 5-phosphate + D-Glyceraldehyde 3-phosphate + L-Glutamine <=> Pyridoxal phosphate + L-Glutamate + 3 H2O + Orthophosphate (R10089, EC 4.3.3.6). Catalysed by pyridoxal 5'-phosphate synthase pdxS subunit: JTY_2625; pyridoxal 5'-phosphate synthase pdxT subunit: JTY_2623.
* O-Phospho-4-hydroxy-L-threonine => 4-Hydroxy-L-threonine. O-Phospho-4-hydroxy-L-threonine + H2O <=> 4-Hydroxy-L-threonine + Orthophosphate (R05086, EC 4.2.3.1). Catalysed by threonine synthase: thrC (JTY_1330).
* Pyridoxine <=> Pyridoxal. Pyridoxine + Oxygen <=> Pyridoxal + Hydrogen peroxide (R01711, EC 1.4.3.5). Catalysed by pyridoxamine 5'-phosphate oxidase: pdxH.
* Pyridoxamine phosphate => Pyridoxal phosphate. Pyridoxamine phosphate + H2O + Oxygen <=> Pyridoxal phosphate + Ammonia + Hydrogen peroxide (R00277, EC 1.4.3.5). Catalysed by pyridoxamine 5'-phosphate oxidase: pdxH.
* Pyridoxamine <=> Pyridoxal. Pyridoxamine + H2O + Oxygen <=> Pyridoxal + Ammonia + Hydrogen peroxide (R01710, EC 1.4.3.5). Catalysed by pyridoxamine 5'-phosphate oxidase: pdxH.

## Compounds on the reference map, across all species
Pyridoxal phosphate; D-Glyceraldehyde 3-phosphate; D-Ribulose 5-phosphate; Succinate semialdehyde; Pyridoxal; Glycolaldehyde; D-Erythrose 4-phosphate; Pyridoxine; Pyridoxamine; Pyridoxine phosphate; Pyridoxamine phosphate; 4-Pyridoxate; 4-Pyridoxolactone; 2-(Acetamidomethylene)succinate; 3-Hydroxy-2-methylpyridine-5-carboxylate; 4-Phospho-D-erythronate; 2-(Hydroxymethyl)-4-oxobutanoate; 3-Hydroxy-2-methylpyridine-4,5-dicarboxylate; 2-(Hydroxymethyl)-3-(acetamidomethylene)succinate; 3-Hydroxy-4-hydroxymethyl-2-methylpyridine-5-carboxylate; 2-Methyl-3-hydroxy-5-formylpyridine-4-carboxylate; Isopyridoxal; 5-Pyridoxolactone; 2-Oxo-3-hydroxy-4-phosphobutanoate; O-Phospho-4-hydroxy-L-threonine; 4-Hydroxy-L-threonine; 2-Amino-3-oxo-4-phosphonooxybutyrate; 3-Amino-2-oxopropyl phosphate

## Modules complete in this genome
* Pyridoxal phosphate biosynthesis, R5P + glyceraldehyde-3P + glutamine => pyridoxal-P (M00916)
